Vitamin B12 metabolism in Actinomyces oris K20
Subsystem of AGORA2 Actinomyces oris K20, a genome-scale metabolic model of Actinomyces oris K20, version 2.01. It holds 6 reactions and 1 gene.

1. Cobinamide adenyltransferase (CBIAT), EC 2.5.1.17
   ATP + Cobinamide + H+ <=> Adenosyl cobinamide + triphosphate(5-)  (cytosol)

2. Adenosyl cobinamide kinase (ADOCBIK), EC 2.7.1.156
   Adenosyl cobinamide + ATP => Adenosyl cobinamide phosphate + ADP + H+  (cytosol)

3. Adenosyl cobinamide phosphate guanyltransferase (ACBIPGT), EC 2.7.1.156
   Adenosyl cobinamide phosphate + GTP + H+ => Adenosine-GDP-cobinamide + Diphosphate  (cytosol)

4. Adenosylcobalamin 5-phosphate synthase (ADOCBLS), EC 3.1.3.73
   Adenosine-GDP-cobinamide + N1-(alpha-D-ribosyl)-5,6-dimethylbenzimidazole => Adenosylcobalamin + GMP + H+  (cytosol)

5. alpha-ribazole 5-phosphate phosphatase (RZ5PP), EC 3.1.3.-
   N1-(5-Phospho-alpha-D-ribosyl)-5,6-dimethylbenzimidazole + H2O => phosphate + N1-(alpha-D-ribosyl)-5,6-dimethylbenzimidazole  (cytosol)

6. sirohydrochlorin ferrochelatase (SHCHF), EC 2.1.1.107, 1.3.1.76, 4.99.1.4
   Fe2+ + sirohydrochlorin => 3 H+ + Siroheme  (cytosol)
   Genes: g.27961.CDS.466